Fructose and mannose metabolism in Burkholderiales bacterium 1_1_47
Subsystem of 469610.0 (lanl/friendlyNets), a genome-scale metabolic model of Burkholderiales bacterium 1_1_47. It holds 4 reactions and 3 genes.
The model file names no subsystems; reactions are grouped by the subsystem or pathway that their identifiers have in BiGG, VMH, KEGG or MetaCyc, so a group may be only a fragment of its pathway.

1. GDP-mannose 4,6-hydro-lyase (GDP-4-dehydro-6-deoxy-D-mannose-forming) (rxn00642_c0), EC 4.2.1.47
   GDP-mannose -> H2O + GDP-4-dehydro-D-rhamnose  (cytosol)
   Genes: EFL83840.1

2. D-Fructose 1-phosphate D-glyceraldehyde-3-phosphate-lyase (rxn01870_c0), EC 4.1.2.13
   D-fructose-1-phosphate <-> D-Glyceraldehyde + Glycerone-phosphate  (cytosol)
   Genes: EFL83315.1

3. D-Mannose 6-phosphate 1,6-phosphomutase (rxn01329_c0), EC 5.4.2.8
   D-mannose-6-phosphate <-> D-Mannose1-phosphate  (cytosol)
   Genes: EFL84015.1

4. D-mannose-6-phosphate aldose-ketose-isomerase (rxn15270_c0), EC 5.3.1.8
   D-mannose-6-phosphate -> 6-O-phosphonato-beta-D-fructofuranose  (cytosol)